Naphthalene degradation in Acinetobacter baumannii AB TG27339
Subsystem of AGORA2 Acinetobacter baumannii AB TG27339, a genome-scale metabolic model of Acinetobacter baumannii AB TG27339, version 2.01. It holds 4 reactions and 3 genes.

- 4-Hydroxymethylsalicylate + 2 H+ + NADH + O2 -> 4-Hydroxymethylcatechol + CO2 + H2O + NAD+ in the cytosol. salicylate,NADH:oxygen oxidoreductase (EC 1.14.13.1), encoded by B784_RS0106870 or B784_RS0101090.
- 2 H+ + m-Cresotic acid + NADH + O2 -> 4-Methylcatechol + CO2 + H2O + NAD+ in the cytosol. salicylate,NADH:oxygen oxidoreductase (EC 1.14.13.1), encoded by B784_RS0106870 or B784_RS0101090.
- Naphthyl-2-methyl-succinic acid + Succinyl-CoA <-> Naphthyl-2-methyl-succinyl-CoA + Succinate in the cytosol. Acetyl-CoA:acetoacetyl-CoA transferase, alpha subunit (EC 2.8.3.8) (EC 2.8.3.-), encoded by unknown gene and B784_RS0118465.
- 3-Methylsalicylate + 2 H+ + NADH + O2 -> 3-Methylcatechol + CO2 + H2O + NAD+ in the cytosol. salicylate,NADH:oxygen oxidoreductase (EC 1.14.13.1), encoded by B784_RS0101090 or B784_RS0106870.